photorespiration in an organism or community that the file does not name
Subsystem of Model Exported from COBRA Toolbox (emilpaulitz/PCM), a genome-scale metabolic model of an organism or community that the file does not name. It holds 7 reactions and 12 genes.

reaction | equation | compartment | EC | gene rule | PMID
R00342: (S)-malate:NAD+ oxidoreductase | Nicotinamide adenine dinucleotide + Malate <=> Nicotinamide adenine dinucleotide - reduced + Oxaloacetate + H+, proton | chloroplast | 1.1.1.37 | ATTanz_1_3G43450 | -
R00945: 5,10-Methylenetetrahydrofolate:glycine hydroxymethyltransferase | H2O, water + Glycine + 5,10-Methylenetetrahydrofolate <=> Serine + 5,6,7,8-Tetrahydrofolate | chloroplast | 2.1.2.1 | ATTanz_1_4G39630 | -
t_Gl: glycerate transporter | Glycerate [chloroplast] <=> D-glycerate [cytosol] + photorespiration exchange constraint [chloroplast] | several | - | - | -
t_GA: glycolate transporter | Glycolate [chloroplast] <=> Glycolate [cytosol] + photorespiration exchange constraint [chloroplast] | several | - | - | -
GCEAK_h: GCEA kinase | Adenosine 5-triphosphate + Glycerate => Adenosine 5-diphosphate + H+, proton + 3-Phosphoglycerate | chloroplast | 2.7.1.31 | ATTanz_1_1G71980 | -
RBO_h: RuBisCO | O2, oxygen + Ribulose 1,5-bisphosphate + 3 rubisco carboxylation/oxygenation constraint => 2 H+, proton + 3-Phosphoglycerate + 2-Phosphoglycolate | chloroplast | 4.1.1.39 | (ATTanz_1_CG10680 and ATTanz_1_1G59290) or (ATTanz_1_CG10790 and ATTanz_1_1G59290) or (ATTanz_1_CG10880 and ATTanz_1_1G59290) or (ATTanz_1_CG10980 and ATTanz_1_1G59290) or (ATTanz_1_CG10680 and ATTanz_1_5G38820) or (ATTanz_1_CG10680 and ATTanz_1_5G38830) or (ATTanz_1_CG10680 and ATTanz_1_5G38840) or (ATTanz_1_CG10790 and ATTanz_1_5G38820) or (ATTanz_1_CG10790 and ATTanz_1_5G38830) or (ATTanz_1_CG10790 and ATTanz_1_5G38840) or (ATTanz_1_CG10880 and ATTanz_1_5G38820) or (ATTanz_1_CG10880 and ATTanz_1_5G38830) or (ATTanz_1_CG10880 and ATTanz_1_5G38840) or (ATTanz_1_CG10980 and ATTanz_1_5G38820) or (ATTanz_1_CG10980 and ATTanz_1_5G38830) or (ATTanz_1_CG10980 and ATTanz_1_5G38840) | -
R01334: 2-phosphoglycolate phosphohydrolase | H2O, water + 2-Phosphoglycolate => Orthophosphate + Glycolate | chloroplast | 3.1.3.18 | ATTanz_1_5G37430 | -

Genes: ATTanz_1_3G43450, ATTanz_1_4G39630, ATTanz_1_5G37430, ATTanz_1_1G71980, ATTanz_1_CG10680, ATTanz_1_1G59290, ATTanz_1_CG10790, ATTanz_1_CG10880, ATTanz_1_CG10980, ATTanz_1_5G38820, ATTanz_1_5G38830, ATTanz_1_5G38840